One subsystem of Results_151006_Anaerobic_0.25_iMM904_NADcorrected_1127_FTHFLm_g_m_n_c (tlawrence3/Tasmanian-Devil), a genome-scale metabolic model of Saccharomyces cerevisiae S288C: 15 reactions and 30 genes.
The model file names no subsystems; reactions are grouped by the subsystem or pathway that their identifiers have in BiGG, VMH, KEGG or MetaCyc, so a group may be only a fragment of its pathway.

- Acetaldehyde → Acetate in the mitochondrion. Aldehyde dehydrogenase  acetylaldehyde  NAD   mitochondrial (EC 1.2.1.3, 1.2.1.5), encoded by ALD4 [YOR374W].
- D Glycerate 2 phosphate ⇌ Phosphoenolpyruvate in the cytosol. Enolase (EC 4.2.1.11), encoded by ERR2 [YPL281C] or ENO1 [YGR254W] or ENO2 [YHR174W] or ERR1 [YOR393W] or ERR3 [YMR323W].
- Phosphoenolpyruvate → Pyruvate in the cytosol. Pyruvate kinase (EC 2.7.1.40), encoded by CDC19 [YAL038W] or PYK2 [YOR347C].
- beta D glucose 6 phosphate ⇌ D Fructose 6 phosphate in the cytosol. Glucose 6 phosphate isomerase (EC 5.3.1.9), encoded by PGI1 [YBR196C].
- D Fructose 6 phosphate → D Fructose 1 6 bisphosphate in the cytosol. Phosphofructokinase (EC 2.7.1.11), encoded by PFK1 [YGR240C] and PFK2 [YMR205C].
- D Fructose 1 6 bisphosphate ⇌ Dihydroxyacetone_phosphate + Glyceraldehyde 3 phosphate in the cytosol. Fructose-bisphosphate aldolase (EC 4.1.2.13), encoded by FBA1 [YKL060C].
- Dihydroxyacetone_phosphate ⇌ Glyceraldehyde 3 phosphate in the cytosol. Triose-phosphate isomerase (EC 5.3.1.1), encoded by TPI1 [YDR050C].
- Glyceraldehyde 3 phosphate ⇌ 3 Phospho D glyceroyl phosphate in the cytosol. Glyceraldehyde-3-phosphate dehydrogenase (EC 1.2.1.12, 1.2.1.59), encoded by TDH1 [YJL052W] or TDH2 [YJR009C] or TDH3 [YGR192C].
- 3 Phospho D glycerate ⇌ 3 Phospho D glyceroyl phosphate in the cytosol. Phosphoglycerate kinase (EC 2.7.2.3), encoded by PGK1 [YCR012W].
- D Glucose 6 phosphate ⇌ D Fructose 6 phosphate in the cytosol. Glucose-6-phosphate isomerase (EC 5.3.1.9), encoded by PGI1 [YBR196C].
- Glycogen → D Glucose 1 phosphate in the cytosol. Glycogen phosphorylase, encoded by GPH1 [YPR160W].
- D_Glucose → D Glucose 6 phosphate in the cytosol. Hexokinase (D-glucose:ATP) (EC 2.7.1.1, 2.7.1.2), encoded by HXK1 [YFR053C] or HXK2 [YGL253W] or GLK1 [YCL040W].
- L_Malate ⇌ Oxaloacetate in the peroxisome. Malate dehydrogenase  peroxisomal (EC 1.1.1.299, 1.1.1.37), encoded by MDH3 [YDL078C].
- Coenzyme_A + Pyruvate → Acetyl_CoA + CO2 in the mitochondrion. Pyruvate dehydrogenase (EC 1.2.1, 1.2.1.51, 1.2.4.1), encoded by (PDB1 [YBR221C] and PDA1 [YER178W]) and LAT1 [YNL071W] and LPD1 [YFL018C] and PDX1 [YGR193C].
- D Glycerate 2 phosphate ⇌ 3 Phospho D glycerate in the cytosol. Phosphoglycerate mutase (EC 5.4.2.1, 5.4.2.11, 5.4.2.12), encoded by GPM1 [YKL152C] or GPM2 [YDL021W] or GPM3 [YOL056W].

Genes: ALD4, ERR2, ENO1, ENO2, ERR1, ERR3, FBA1, PGI1, TDH1, TDH2, TDH3, GPH1, HXK1, HXK2, GLK1, MDH3, PDB1, PDA1, LAT1, LPD1, PDX1, PFK1, PFK2, PGK1, GPM1, GPM2, GPM3, CDC19, PYK2, TPI1

Subsystem: Glycolysis / Gluconeogenesis